SRR9219915.asm1 (Gibbons-Lab/2021_microbiome_course_data): Transport of unknown mechanism
Organism: an organism or community that the file does not name
6 reactions.
The model file names no subsystems; reactions are grouped by the subsystem or pathway that their identifiers have in BiGG, VMH, KEGG or MetaCyc, so a group may be only a fragment of its pathway.

reaction | equation | compartment | EC | gene rule | PMID
ADtr: Acetamide transport, extracellular | Acetamide [extracellular space] => Acetamide [cytosol] | several | - | - | -
BTNTe: Release of biotin across the basolatral membrane | Biotin [cytosol] <=> Biotin [extracellular space] | several | - | - | -
DHPt | 4,5-dihydroxy-2,3-pentanedione [cytosol] => 4,5-dihydroxy-2,3-pentanedione [extracellular space] | several | - | - | -
IBTOLt | Isobutanol [cytosol] => Isobutanol [extracellular space] | several | - | - | -
PNTOte: Transport of (R)-Pantothenate | (R)-Pantothenate [extracellular space] <=> (R)-Pantothenate [cytosol] | several | - | - | -
THMtrbc: Thiamine transprot (passive - red blood cell) | Thiamin [extracellular space] <=> Thiamin [cytosol] | several | - | - | -